AGORA2 Staphylococcus aureus A9765: Vitamin B2 metabolism
Organism: Staphylococcus aureus A9765
14 reactions and 14 genes.

1. 3,4-Dihydroxy-2-butanone-4-phosphate synthase (DB4PS), EC 4.1.99.12
   D-ribulose 5-phosphate(2-) → 3,4-dihydroxy-2-butanone 4-phosphate + Formate + H+  (cytosol)
   Genes: 553594.3.2598_6.peg

2. riboflavin synthase (RBFSa), EC 2.5.1.9
   4-(1-D-Ribitylamino)-5-aminouracil + 3,4-dihydroxy-2-butanone 4-phosphate → 6,7-Dimethyl-8-(1-D-ribityl)lumazine + 2 H2O + phosphate  (cytosol)
   Genes: 553594.3.2597_8.peg

3. riboflavin synthase (RBFSb), EC 2.5.1.9
   2 6,7-Dimethyl-8-(1-D-ribityl)lumazine → 4-(1-D-Ribitylamino)-5-aminouracil + Riboflavin  (cytosol)
   Genes: 553594.3.2599_10.peg

4. Riboflavin Kinase (RBFK), EC 2.7.1.26
   ATP + Riboflavin → ADP + FMN + H+  (cytosol)
   Genes: 553594.3.483_19_17.peg

5. FMN Adenylyltransferase (FMNAT), EC 2.7.7.2
   ATP + FMN + H+ → FAD + Diphosphate  (cytosol)
   Genes: 553594.3.483_19_17.peg

6. FMN reductase (FMNRx), EC 1.5.1.29
   FMN + H+ + NADH → Reduced FMN + NAD+  (cytosol)
   Genes: SAPG_RS11705

7. diaminohydroxyphosphoribosylaminopryrimidine deaminase (25drapp) (DHPPDA2), EC 3.5.4.26
   2,5-Diamino-6-(ribosylamino)-4-(3H)-pyrimidinone 5-phosphate + H2O + H+ → 5-Amino-6-(5-phosphoribosylamino)uracil + Ammonium  (cytosol)
   Genes: 553594.3.2600_2_5.peg

8. 5-amino-6-(5-phosphoribosylamino)uracil reductase (APRAUR), EC 1.1.1.193
   5-Amino-6-(5-phosphoribosylamino)uracil + H+ + NADPH → 5-Amino-6-(5-phosphoribitylamino)uracil + NADP+  (cytosol)
   Genes: 553594.3.2600_2_5.peg

9. pyrimidine phosphatase (PMDPHT), EC 3.1.3.-
   5-Amino-6-(5-phosphoribitylamino)uracil + H2O → 4-(1-D-Ribitylamino)-5-aminouracil + phosphate  (cytosol)
   Genes: 553594.3.1264.peg

10. Ferroxidase (FERO), EC 1.16.3.1
   4 Fe2+ + 4 H+ + O2 → 4 Fe3+ + 2 H2O  (cytosol)
   Genes: SAPG_RS16365

11. GTP cyclohydrolase II (GTPCII), EC 3.5.4.25
   GTP + 3 H2O → 2,5-Diamino-6-hydroxy-4-(5-phosphoribosylamino)-pyrimidine + Formate + 2 H+ + Diphosphate  (cytosol)
   Genes: 553594.3.2598_6.peg

12. diaminohydroxyphosphoribosylaminopyrimidine deaminase (DHPPDA), EC 3.5.4.26
   2,5-Diamino-6-hydroxy-4-(5-phosphoribosylamino)-pyrimidine + H2O + H+ → 5-Amino-6-(5-phosphoribosylamino)uracil + Ammonium  (cytosol)
   Genes: SAPG_RS18030 and SAPG_RS18030

13. GTP diphosphokinase (GTPDPK), EC 2.7.6.5
   ATP + GTP → AMP + Guanosine 3-diphosphate 5-triphosphate + H+  (cytosol)
   Genes: SAPG_RS06625 or (SAPG_RS13390 or SAPG_RS12670)

14. 5-Nucleotidase (dTMP) (NTD5_a), EC 3.1.3.35, 3.1.3.5, 3.1.3.89
   H2O + NMN → phosphate + N-Ribosylnicotinamide  (cytosol)
   Genes: SAPG_RS19575 or SAPG_RS08770